EX_glc__D_e10.0-EX_ade_e8.33Context_Model (extrevaro/e-merlin): genome-scale metabolic model of Escherichia coli str. K-12 substr. MG1655
File EX_glc__D_e10.0-EX_ade_e8.33Context_Model.xml in the GitHub repository extrevaro/e-merlin.

The model has 1163 reactions, 1805 metabolites and 728 genes. Metabolites by compartment: cytosol 1039, periplasm 442, extracellular space 324.
The model file names no subsystems; reactions are grouped by the subsystem or pathway that their identifiers have in BiGG, VMH, KEGG or MetaCyc, so a group may be only a fragment of its pathway.

Subsystems (reactions, genes):
- Transport, Outer Membrane Porin: 270, 7
- Cofactor and Prosthetic Group Biosynthesis: 144, 134
- Transport, Inner Membrane: 124, 95
- Nucleotide Salvage Pathway: 79, 43
- Cell Envelope Biosynthesis: 71, 38
- Glycerophospholipid metabolism: 66, 14
- Lipopolysaccharide Biosynthesis / Recycling: 44, 43
- Alternate Carbon Metabolism: 40, 49
- Membrane Lipid Metabolism: 37, 14
- Exchange and demand reactions: 33, 0
- Inorganic Ion Transport and Metabolism: 32, 39
- Arginine and proline metabolism: 18, 19
- Purine and Pyrimidine Biosynthesis: 18, 17
- Tyrosine, Tryptophan, and Phenylalanine Metabolism: 18, 22
- Valine, leucine, and isoleucine metabolism: 16, 15
- Threonine and Lysine Metabolism: 14, 16
- Glycolysis / Gluconeogenesis: 13, 22
- Oxidative Phosphorylation: 12, 31
- Murein Biosynthesis: 11, 10
- Histidine metabolism: 10, 9
- Transport, Outer Membrane: 9, 8
- Citric Acid Cycle: 9, 17
- Methionine Metabolism: 8, 10
- Murein Recycling: 8, 10
- Pyruvate metabolism: 7, 19
- Alanine and Aspartate Metabolism: 7, 10
- Pentose phosphate pathway: 7, 10
- Cysteine Metabolism: 5, 15
- Folate Metabolism: 5, 3
- Intracellular demand: 4, 0
- Nitrogen metabolism: 4, 9
- Glycine and Serine Metabolism: 4, 7
- Biomass and maintenance functions: 3, 2
- Transport: 2, 2
- Glutamate metabolism: 2, 3
- Methylglyoxal Metabolism: 2, 2
- Anaplerotic Reactions: 2, 4
- Iron uptake and metabolism: 1, 3
- Butanoate metabolism: 1, 2
- Reactions with no subsystem: 1, 4
- tRNA charging: 1, 1
- ROS Detoxification: 1, 2

Biomass reaction E. coli biomass objective function (iJO1366) - WT - with 53.95 GAM estimate: 0.000223 10-Formyltetrahydrofolate [cytosol] + 0.000223 2-Demethylmenaquinol 8 [cytosol] + 2.5e-05 [2Fe-2S] iron-sulfur cluster [cytosol] + 0.000248 [4Fe-4S] iron-sulfur cluster [cytosol] + 0.000223 5-Methyltetrahydrofolate [cytosol] + 0.000279 Acetyl-CoA [cytosol] + 0.000223 Adenosylcobalamin [cytosol] + 0.499149 L-Alanine [cytosol] + 0.000223 S-Adenosyl-L-methionine [cytosol] + 0.28742 L-Arginine [cytosol] + 0.234232 L-Asparagine [cytosol] + 0.234232 L-Aspartate [cytosol] + 54.12 ATP C10H12N5O13P3 [cytosol] + 0.000116 Bis-molybdopterin guanine dinucleotide [cytosol] + 2e-06 Biotin [cytosol] + 0.004952 Calcium [cytosol] + 0.000223 Chorismate [cytosol] + 0.004952 Chloride [cytosol] + 0.002944 Cardiolipin (tetrahexadecanoyl, n-C16:0) [periplasm] + 0.00229 Cardiolipin (tetrahexadec-9-enoyl, n-C16:1) [periplasm] + 0.00118 Cardiolipin (tetraoctadec-11-enoyl, n-C18:1) [periplasm] + 0.000168 Coenzyme A [cytosol] + 2.4e-05 Co2+ [cytosol] + 0.008151 Core oligosaccharide lipid A [extracellular space] + 0.129799 CTP C9H12N3O14P3 [cytosol] + 0.000674 Copper [cytosol] + 0.088988 L-Cysteine [cytosol] + 0.024805 DATP C10H12N5O12P3 [cytosol] + 0.025612 DCTP C9H12N3O13P3 [cytosol] + 0.025612 DGTP C10H12N5O13P3 [cytosol] + 0.024805 DTTP C10H13N2O14P3 [cytosol] + 0.000223 Enterochelin [cytosol] + 0.000223 Flavin adenine dinucleotide oxidized [cytosol] + 0.006388 Fe2+ [cytosol] + 0.007428 Iron (Fe3+) [cytosol] + 0.255712 L-Glutamine [cytosol] + 0.255712 L-Glutamate [cytosol] + 0.595297 Glycine [cytosol] + 0.154187 Glycogen C6H10O5 [cytosol] + 0.000223 Reduced glutathione [cytosol] + 0.209121 GTP C10H12N5O14P3 [cytosol] + 48.7529 H2O [cytosol] + 0.000223 Heme O C49H56FeN4O5 [cytosol] + 0.092056 L-Histidine [cytosol] + 0.282306 L-Isoleucine [cytosol] + 0.18569 Potassium [cytosol] + 0.437778 L-Leucine [cytosol] + 3e-06 Lipoate (protein bound) [cytosol] + 0.333448 L-Lysine [cytosol] + 3.1e-05 Malonyl CoA C24H33N7O19P3S [cytosol] + 0.149336 L-Methionine [cytosol] + 0.008253 Magnesium [cytosol] + 0.000223 5,10-Methylenetetrahydrofolate [cytosol] + 0.000658 Manganese [cytosol] + 7e-06 Molybdate [cytosol] + 7e-06 Molybdopterin cytosine dinucleotide [cytosol] + 7e-06 Molybdopterin guanine dinucleotide [cytosol] + 0.000223 Menaquinol 8 [cytosol] + 0.001345 Two linked disacharide tripeptide murein units (uncrosslinked, middle of chain) [periplasm] + 0.000605 Two disacharide linked murein units, tripeptide crosslinked tetrapeptide (A2pm->D-ala) (middle of chain) [periplasm] + 0.005381 Two linked disacharide tetrapeptide murein units (uncrosslinked, middle of chain) [periplasm] + 0.005448 Two disacharide linked murein units, tetrapeptide corsslinked tetrapeptide (A2pm->D-ala) (middle of chain) [periplasm] + 0.000673 Three disacharide linked murein units (tetrapeptide crosslinked tetrapeptide (A2pm->D-ala) & tetrapeptide corsslinked tetrapeptide (A2pm->D-ala)) (middle of chain) [periplasm] + 0.001787 Nicotinamide adenine dinucleotide [cytosol] + 4.5e-05 Nicotinamide adenine dinucleotide - reduced [cytosol] + 0.000112 Nicotinamide adenine dinucleotide phosphate [cytosol] + 0.000335 Nicotinamide adenine dinucleotide phosphate - reduced [cytosol] + 0.012379 Ammonium [cytosol] + 0.000307 Nickel [cytosol] + 0.012366 Phosphatidylethanolamine (dihexadecanoyl, n-C16:0) [cytosol] + 0.031798 Phosphatidylethanolamine (dihexadecanoyl, n-C16:0) [periplasm] + 0.009618 Phosphatidylethanolamine (dihexadec-9enoyl, n-C16:1) [cytosol] + 0.024732 Phosphatidylethanolamine (dihexadec-9enoyl, n-C16:1) [periplasm] + 0.004957 Phosphatidylethanolamine (dioctadec-11-enoyl, n-C18:1) [cytosol] + 0.012747 Phosphatidylethanolamine (dioctadec-11-enoyl, n-C18:1) [periplasm] + 0.005707 Phosphatidylglycerol (dihexadecanoyl, n-C16:0) [cytosol] + 0.004892 Phosphatidylglycerol (dihexadecanoyl, n-C16:0) [periplasm] + 0.004439 Phosphatidylglycerol (dihexadec-9-enoyl, n-C16:1) [cytosol] + 0.003805 Phosphatidylglycerol (dihexadec-9-enoyl, n-C16:1) [periplasm] + 0.002288 Phosphatidylglycerol (dioctadec-11-enoyl, n-C18:1) [cytosol] + 0.001961 Phosphatidylglycerol (dioctadec-11-enoyl, n-C18:1) [periplasm] + 0.180021 L-Phenylalanine [cytosol] + 0.000223 Protoheme C34H30FeN4O4 [cytosol] + 0.214798 L-Proline [cytosol] + 0.03327 Putrescine [cytosol] + 0.000223 Pyridoxal 5'-phosphate [cytosol] + 0.000223 Ubiquinol-8 [cytosol] + 0.000223 Riboflavin C17H20N4O6 [cytosol] + 0.209684 L-Serine [cytosol] + 0.000223 Siroheme C42H36FeN4O16 [cytosol] + 0.004126 Sulfate [cytosol] + 0.006744 Spermidine [cytosol] + 9.8e-05 Succinyl-CoA [cytosol] + 0.000223 5,6,7,8-Tetrahydrofolate [cytosol] + 0.000223 Thiamine diphosphate [cytosol] + 0.246506 L-Threonine [cytosol] + 0.055234 L-Tryptophan [cytosol] + 0.133993 L-Tyrosine [cytosol] + 5.5e-05 Undecaprenyl diphosphate [cytosol] + 0.140101 UTP C9H11N2O15P3 [cytosol] + 0.411184 L-Valine [cytosol] + 0.000324 Zinc [cytosol] => 53.95 ADP C10H12N5O10P2 [cytosol] + 53.95 H+ [cytosol] + 53.9459 Phosphate [cytosol] + 0.749831 Diphosphate [cytosol]